A KEGG organism pathway
Organism: Sphingobium xenophagum (Prokaryotes > Bacteria > Alphaproteobacteria > Sphingobium) (part 3 of 8)
Derived from the reference map by orthology, which does not show that the pathway is active here.

## Reaction sequence 26
4. 7,8-Diaminononanoate <=> Dethiobiotin. ATP + 7,8-Diaminononanoate + CO2 <=> ADP + Orthophosphate + Dethiobiotin (R03182, EC 6.3.3.3). Catalysed by dethiobiotin synthetase: CJD35_04025.
5. Dethiobiotin <=> Biotin. Dethiobiotin + Sulfur donor + 2 S-Adenosyl-L-methionine + 2 e- + 2 H+ <=> Biotin + 2 L-Methionine + 2 5'-Deoxyadenosine (R01078, EC 2.8.1.6). Catalysed by biotin synthase: bioB (CJD35_06275), bioB (CJD35_12970).

## Reaction sequence 27
1. IMP <=> N6-(1,2-Dicarboxyethyl)-AMP. GTP + IMP + L-Aspartate <=> GDP + Orthophosphate + N6-(1,2-Dicarboxyethyl)-AMP (R01135, EC 6.3.4.4). Catalysed by adenylosuccinate synthase: CJD35_07135.
2. N6-(1,2-Dicarboxyethyl)-AMP <=> AMP. N6-(1,2-Dicarboxyethyl)-AMP <=> Fumarate + AMP (R01083, EC 4.3.2.2). Catalysed by adenylosuccinate lyase: CJD35_00050.
3. AMP <=> ADP. ATP + AMP <=> 2 ADP (R00127, EC 2.7.4.3). Catalysed by adenylate kinase: CJD35_08655.
4. ADP <=> ATP. ATP + NDP <=> ADP + Nucleoside triphosphate (R00331, EC 2.7.4.6). Catalysed by nucleoside-diphosphate kinase: CJD35_09505.

## Reaction sequence 28
1. beta-D-Glucose 6-phosphate <=> D-Glucono-1,5-lactone 6-phosphate. beta-D-Glucose 6-phosphate + NADP+ <=> D-Glucono-1,5-lactone 6-phosphate + NADPH + H+ (R02736, EC 1.1.1.363, 1.1.1.49). Catalysed by glucose-6-phosphate 1-dehydrogenase: zwf (CJD35_00485).
2. D-Glucono-1,5-lactone 6-phosphate <=> 6-Phospho-D-gluconate. D-Glucono-1,5-lactone 6-phosphate + H2O <=> 6-Phospho-D-gluconate (R02035, EC 3.1.1.31). Catalysed by 6-phosphogluconolactonase: pgl (CJD35_10840).
3. 6-Phospho-D-gluconate <=> 2-Dehydro-3-deoxy-6-phospho-D-gluconate. 6-Phospho-D-gluconate <=> 2-Dehydro-3-deoxy-6-phospho-D-gluconate + H2O (R02036, EC 4.2.1.12). Catalysed by phosphogluconate dehydratase: CJD35_00490.
4. 2-Dehydro-3-deoxy-6-phospho-D-gluconate <=> D-Glyceraldehyde 3-phosphate + Pyruvate (R05605, EC 4.1.2.14). Catalysed by 2-dehydro-3-deoxyphosphogluconate aldolase / (4S)-4-hydroxy-2-oxoglutarate aldolase: CJD35_00500.

## Reaction sequence 29
1. Glycine + Lipoylprotein <=> [Protein]-S8-aminomethyldihydrolipoyllysine + CO2 (R03425, EC 1.4.4.2). Catalysed by glycine cleavage system P protein (glycine dehydrogenase) subunit 1: CJD35_10505; glycine cleavage system P protein (glycine dehydrogenase) subunit 2: CJD35_10510.
2. [Protein]-S8-aminomethyldihydrolipoyllysine + Tetrahydrofolate <=> Dihydrolipoylprotein + 5,10-Methylenetetrahydrofolate + Ammonia (R04125, EC 2.1.2.10). Catalysed by glycine cleavage system T protein (aminomethyltransferase): CJD35_10495.
3. Dihydrolipoylprotein <=> Lipoylprotein. Dihydrolipoylprotein + NAD+ <=> Lipoylprotein + NADH + H+ (R03815, EC 1.8.1.4). Catalysed by dihydrolipoyl dehydrogenase: lpdA.
4. From the substrate of step 2: Glycine + Tetrahydrofolate <=> Ammonia + 5,10-Methylenetetrahydrofolate. Glycine + Tetrahydrofolate + NAD+ <=> 5,10-Methylenetetrahydrofolate + Ammonia + CO2 + NADH + H+ (R01221, EC 1.4.1.27). Catalysed by glycine cleavage system P protein (glycine dehydrogenase) subunit 1: CJD35_10505; glycine cleavage system P protein (glycine dehydrogenase) subunit 2: CJD35_10510; dihydrolipoyl dehydrogenase: lpdA; glycine cleavage system T protein (aminomethyltransferase): CJD35_10495; glycine cleavage system H protein: gcvH (CJD35_10500).

## Reaction sequence 30
1. 3-Methyl-2-oxobutanoic acid + Acetyl-CoA <=> alpha-Isopropylmalate. alpha-Isopropylmalate + CoA <=> Acetyl-CoA + 3-Methyl-2-oxobutanoic acid + H2O (R01213, EC 2.3.3.13). Catalysed by 2-isopropylmalate synthase: leuA (CJD35_14755).
2. alpha-Isopropylmalate => (2R,3S)-3-Isopropylmalate. alpha-Isopropylmalate <=> 2-Isopropylmaleate + H2O (R03968, EC 4.2.1.33). Catalysed by 3-isopropylmalate/(R)-2-methylmalate dehydratase large subunit: leuC (CJD35_02125); 3-isopropylmalate/(R)-2-methylmalate dehydratase small subunit: leuD (CJD35_02120). Then: (2R,3S)-3-Isopropylmalate <=> 2-Isopropylmaleate + H2O (R04001, EC 4.2.1.33). Catalysed by 3-isopropylmalate/(R)-2-methylmalate dehydratase large subunit: leuC; 3-isopropylmalate/(R)-2-methylmalate dehydratase small subunit: leuD.
3. (2R,3S)-3-Isopropylmalate <=> 4-Methyl-2-oxopentanoate. (2R,3S)-3-Isopropylmalate + NAD+ <=> (2S)-2-Isopropyl-3-oxosuccinate + NADH + H+ (R04426, EC 1.1.1.85). Catalysed by 3-isopropylmalate dehydrogenase: leuB (CJD35_12175). Then: 4-Methyl-2-oxopentanoate + CO2 <=> (2S)-2-Isopropyl-3-oxosuccinate (R01652). Non-enzymatic.

## Reaction sequence 31 (genes listed for only part of it)
1. Acetyl-CoA <=> Malonyl-CoA. ATP + Acetyl-CoA + HCO3- <=> ADP + Orthophosphate + Malonyl-CoA (R00742, EC 6.4.1.2). Catalysed by acetyl-CoA carboxylase, biotin carboxylase subunit: CJD35_06255, accC (CJD35_09020); acetyl-CoA carboxylase carboxyl transferase subunit alpha: CJD35_01440; acetyl-CoA carboxylase carboxyl transferase subunit beta: CJD35_12325; acetyl-CoA carboxylase biotin carboxyl carrier protein: CJD35_06250, CJD35_06405, accB (CJD35_09025).
2. Malonyl-CoA <=> Malonyl-[acyl-carrier protein]. Malonyl-CoA + Acyl-carrier protein <=> CoA + Malonyl-[acyl-carrier protein] (R01626, EC 2.3.1.39). Catalysed by [acyl-carrier-protein] S-malonyltransferase: fabD (CJD35_11130).
3. From the substrate of step 1: Acetyl-CoA <=> Acetyl-[acyl-carrier protein]. Reaction R01624. No gene is listed for this step.
4. Acetyl-[acyl-carrier protein] + Malonyl-[acyl-carrier protein] <=> Acetoacetyl-[acp]. Reaction R04355 (fabF), as in step 1 of reaction sequence 1.
  Alternative to steps 3-4: Acetyl-CoA + Malonyl-[acyl-carrier protein] <=> Acetoacetyl-[acp]. Acetyl-CoA + Malonyl-[acyl-carrier protein] <=> Acetoacetyl-[acp] + CoA + CO2 (R10707, EC 2.3.1.180). Catalysed by 3-oxoacyl-[acyl-carrier-protein] synthase III: CJD35_03435.

## Reaction sequence 32
1. D-Glucose 1-phosphate <=> dTDP-glucose. dTTP + D-Glucose 1-phosphate <=> Diphosphate + dTDP-glucose (R02328, EC 2.7.7.24). Catalysed by glucose-1-phosphate thymidylyltransferase: rfbA (CJD35_22160).
2. dTDP-glucose <=> dTDP-4-oxo-6-deoxy-D-glucose. dTDP-glucose <=> dTDP-4-oxo-6-deoxy-D-glucose + H2O (R06513, EC 4.2.1.46). Catalysed by dTDP-glucose 4,6-dehydratase: rfbB (CJD35_22150).
3. dTDP-4-oxo-6-deoxy-D-glucose <=> dTDP-4-dehydro-beta-L-rhamnose (R06514, EC 5.1.3.13). Catalysed by dTDP-4-dehydrorhamnose 3,5-epimerase: CJD35_11230, rfbC (CJD35_22145).
4. dTDP-4-dehydro-beta-L-rhamnose <=> dTDP-L-rhamnose. dTDP-L-rhamnose + NADP+ <=> dTDP-4-dehydro-beta-L-rhamnose + NADPH + H+ (R02777, EC 1.1.1.133). Catalysed by dTDP-4-dehydrorhamnose reductase: rfbD (CJD35_22155).

## Reaction sequence 33
1. Octanoyl-[acp] <=> [Lipoyl-carrier protein E2]-N6-octanoyl-L-lysine. Octanoyl-[acp] + Lipoyl-carrier protein E2 <=> [Lipoyl-carrier protein E2]-N6-octanoyl-L-lysine + Acyl-carrier protein (R12427, EC 2.3.1.181). Catalysed by lipoyl(octanoyl) transferase: CJD35_03010.
2. [Lipoyl-carrier protein E2]-N6-octanoyl-L-lysine <=> Enzyme N6-(dihydrolipoyl)lysine. [Lipoyl-carrier protein E2]-N6-octanoyl-L-lysine + [Fe-S] cluster scaffold protein carrying a [4Fe-4S]2+ cluster + 2 S-Adenosyl-L-methionine + 2 Reduced [2Fe-2S] ferredoxin + 8 H+ <=> Enzyme N6-(dihydrolipoyl)lysine + [Fe-S] cluster scaffold protein + 2 Hydrogen sulfide + 4 Fe2+ + 2 L-Methionine + 2 5'-Deoxyadenosine + 2 Oxidized [2Fe-2S] ferredoxin (R12423, EC 2.8.1.8). Catalysed by lipoyl synthase: lipA (CJD35_14140).
3. From the substrate of step 1: Octanoyl-[acp] <=> [Glycine cleavage system H]-N6-octanoyl-L-lysine. Octanoyl-[acp] + Glycine cleavage system H <=> [Glycine cleavage system H]-N6-octanoyl-L-lysine + Acyl-carrier protein (R12428, EC 2.3.1.181). Catalysed by lipoyl(octanoyl) transferase: CJD35_03010.
4. [Glycine cleavage system H]-N6-octanoyl-L-lysine <=> Dihydrolipoylprotein. [Glycine cleavage system H]-N6-octanoyl-L-lysine + [Fe-S] cluster scaffold protein carrying a [4Fe-4S]2+ cluster + 2 S-Adenosyl-L-methionine + 2 Reduced [2Fe-2S] ferredoxin + 8 H+ <=> Dihydrolipoylprotein + [Fe-S] cluster scaffold protein + 2 Hydrogen sulfide + 4 Fe2+ + 2 L-Methionine + 2 5'-Deoxyadenosine + 2 Oxidized [2Fe-2S] ferredoxin (R12424, EC 2.8.1.8). Catalysed by lipoyl synthase: lipA.

## Reaction sequence 34
1. GMP <=> Guanosine. GMP + H2O <=> Guanosine + Orthophosphate (R01227, EC 3.1.3.5). Catalysed by 5'/3'-nucleotidase: CJD35_00145.
2. Guanosine <=> Guanine. Guanosine + Orthophosphate <=> Guanine + alpha-D-Ribose 1-phosphate (R02147, EC 2.4.2.1). Catalysed by purine-nucleoside/S-methyl-5'-thioadenosine phosphorylase / adenosine deaminase: CJD35_04435.
3. Guanine <=> Xanthine. Guanine + H2O <=> Xanthine + Ammonia (R01676, EC 3.5.4.3). Catalysed by guanine deaminase: guaD (CJD35_17445).
4. Xanthine <=> Urate. Reaction R02103 (CJD35_06205, CJD35_18325, CJD35_21440, CJD35_06210, CJD35_18320, CJD35_21435, xdhA, xdhB, CJD35_06215, CJD35_18315, CJD35_21430), as in step 7 of reaction sequence 19.

## Reaction sequence 35
1. Lycopene <=> gamma-Carotene (R05341, EC 5.5.1.19). Catalysed by lycopene beta-cyclase: crtY (CJD35_07280).
2. gamma-Carotene <=> beta-Carotene (R03824, EC 5.5.1.19). Catalysed by lycopene beta-cyclase: crtY.
3. beta-Carotene => beta-Cryptoxanthin. beta-Carotene + 2 Reduced ferredoxin + H+ + Oxygen <=> beta-Cryptoxanthin + 2 Oxidized ferredoxin + H2O (R07558, EC 1.14.15.24). Catalysed by beta-carotene 3-hydroxylase: CJD35_06980.
4. beta-Cryptoxanthin => Zeaxanthin. beta-Cryptoxanthin + 2 Reduced ferredoxin + H+ + Oxygen <=> Zeaxanthin + 2 Oxidized ferredoxin + H2O (R07559, EC 1.14.15.24). Catalysed by beta-carotene 3-hydroxylase: CJD35_06980.

## Reaction sequence 36
1. 3-Phospho-D-glycerate <=> 3-Phosphonooxypyruvate. 3-Phospho-D-glycerate + NAD+ <=> 3-Phosphonooxypyruvate + NADH + H+ (R01513, EC 1.1.1.95). Catalysed by D-3-phosphoglycerate dehydrogenase / 2-oxoglutarate reductase: CJD35_07120, CJD35_17110.
2. 3-Phosphonooxypyruvate <=> O-Phospho-L-serine. O-Phospho-L-serine + 2-Oxoglutarate <=> 3-Phosphonooxypyruvate + L-Glutamate (R04173, EC 2.6.1.52). Catalysed by phosphoserine aminotransferase: CJD35_07115.
3. O-Phospho-L-serine <=> L-Serine. O-Phospho-L-serine + H2O <=> L-Serine + Orthophosphate (R00582, EC 3.1.3.3). Catalysed by phosphoserine phosphatase: serB (CJD35_14720).

## Reaction sequence 37
1. L-Glutamate <=> L-Glutamyl 5-phosphate. ATP + L-Glutamate <=> ADP + L-Glutamyl 5-phosphate (R00239, EC 2.7.2.11). Catalysed by glutamate 5-kinase: CJD35_10625.
2. L-Glutamyl 5-phosphate <=> L-Glutamate 5-semialdehyde. L-Glutamate 5-semialdehyde + Orthophosphate + NADP+ <=> L-Glutamyl 5-phosphate + NADPH + H+ (R03313, EC 1.2.1.41). Catalysed by glutamate-5-semialdehyde dehydrogenase: CJD35_04235.
3. L-Glutamate 5-semialdehyde <=> (S)-1-Pyrroline-5-carboxylate. L-Glutamate 5-semialdehyde <=> (S)-1-Pyrroline-5-carboxylate + H2O (R03314). Non-enzymatic.
4. (S)-1-Pyrroline-5-carboxylate <=> L-Proline. L-Proline + NADP+ <=> (S)-1-Pyrroline-5-carboxylate + NADPH + H+ (R01251, EC 1.5.1.2). Catalysed by pyrroline-5-carboxylate reductase: CJD35_10175.

## Reaction sequence 38
1. Propanoyl-CoA <=> (S)-Methylmalonyl-CoA. ATP + Propanoyl-CoA + HCO3- <=> ADP + Orthophosphate + (S)-Methylmalonyl-CoA (R01859, EC 6.4.1.3). Catalysed by propionyl-CoA carboxylase alpha subunit: CJD35_12975; propionyl-CoA carboxylase beta subunit: CJD35_12955.
2. (S)-Methylmalonyl-CoA <=> (R)-Methylmalonyl-CoA. (R)-Methylmalonyl-CoA <=> (S)-Methylmalonyl-CoA (R02765, EC 5.1.99.1). Catalysed by methylmalonyl-CoA/ethylmalonyl-CoA epimerase: mce (CJD35_12960), CJD35_15615.
3. (R)-Methylmalonyl-CoA <=> Succinyl-CoA (R00833, EC 5.4.99.2). Catalysed by methylmalonyl-CoA mutase: CJD35_12965.

## Reaction sequence 39
1. alpha-D-Glucose <=> alpha-D-Glucose 6-phosphate. ATP + alpha-D-Glucose <=> ADP + alpha-D-Glucose 6-phosphate (R01786, EC 2.7.1.2). Catalysed by glucokinase: glk (CJD35_00495).
2. alpha-D-Glucose 6-phosphate <=> D-Glucose 1-phosphate. D-Glucose 1-phosphate <=> alpha-D-Glucose 6-phosphate (R00959, EC 5.4.2.2). Catalysed by phosphoglucomutase: CJD35_12605.
3. D-Glucose 1-phosphate <=> UDP-glucose. UTP + D-Glucose 1-phosphate <=> Diphosphate + UDP-glucose (R00289, EC 2.7.7.9). Catalysed by UTP--glucose-1-phosphate uridylyltransferase: CJD35_03865.

## Reaction sequence 40
1. Nitrate <=> Nitrite. Nitrite + Acceptor + H2O <=> Nitrate + Reduced acceptor (R00798, EC 1.7.99.-). Catalysed by assimilatory nitrate reductase catalytic subunit: CJD35_17020.
2. Nitrite <=> Ammonia. Ammonia + 3 NAD+ + 2 H2O <=> Nitrite + 3 NADH + 3 H+ (R00787, EC 1.7.1.4). Catalysed by nitrite reductase [NAD(P)H] small subunit: nirD (CJD35_17015); nitrite reductase [NAD(P)H] large subunit: CJD35_17010. Alternatively: Ammonia + 3 NADP+ + 2 H2O <=> Nitrite + 3 NADPH + 3 H+ (R00789, EC 1.7.1.4). Catalysed by nitrite reductase [NAD(P)H] small subunit: nirD; nitrite reductase [NAD(P)H] large subunit: CJD35_17010.

## Reaction sequence 41
1. Phosphatidylethanolamine <=> Phosphatidyl-N-methylethanolamine. S-Adenosyl-L-methionine + Phosphatidylethanolamine <=> S-Adenosyl-L-homocysteine + Phosphatidyl-N-methylethanolamine (R02056, EC 2.1.1.17). Catalysed by phosphatidylethanolamine/phosphatidyl-N-methylethanolamine N-methyltransferase: CJD35_10930.
2. Phosphatidyl-N-methylethanolamine <=> Phosphatidyl-N-dimethylethanolamine. S-Adenosyl-L-methionine + Phosphatidyl-N-methylethanolamine <=> S-Adenosyl-L-homocysteine + Phosphatidyl-N-dimethylethanolamine (R03424, EC 2.1.1.71). Catalysed by phosphatidylethanolamine/phosphatidyl-N-methylethanolamine N-methyltransferase: CJD35_10930.
3. Phosphatidyl-N-dimethylethanolamine <=> Phosphatidylcholine. S-Adenosyl-L-methionine + Phosphatidyl-N-dimethylethanolamine <=> S-Adenosyl-L-homocysteine + Phosphatidylcholine (R01320, EC 2.1.1.71). Catalysed by phosphatidylethanolamine/phosphatidyl-N-methylethanolamine N-methyltransferase: CJD35_10930.

## Reaction sequence 42
1. Carbamoyl phosphate + L-Ornithine <=> L-Citrulline. Carbamoyl phosphate + L-Ornithine <=> Orthophosphate + L-Citrulline (R01398, EC 2.1.3.3). Catalysed by ornithine carbamoyltransferase: argF (CJD35_03045).
2. L-Citrulline + L-Aspartate <=> N-(L-Arginino)succinate. ATP + L-Citrulline + L-Aspartate <=> AMP + Diphosphate + N-(L-Arginino)succinate (R01954, EC 6.3.4.5). Catalysed by argininosuccinate synthase: CJD35_08225.
3. N-(L-Arginino)succinate <=> L-Arginine + Fumarate. N-(L-Arginino)succinate <=> Fumarate + L-Arginine (R01086, EC 4.3.2.1). Catalysed by argininosuccinate lyase: argH (CJD35_07645).

## Reaction sequence 43
1. D-Fructose 6-phosphate <=> D-Mannose 6-phosphate. D-Mannose 6-phosphate <=> D-Fructose 6-phosphate (R00772, EC 5.3.1.8). Catalysed by mannose-6-phosphate isomerase: CJD35_05570, CJD35_18775; mannose-1-phosphate guanylyltransferase / mannose-6-phosphate isomerase: CJD35_22240.
2. D-Mannose 6-phosphate <=> D-Mannose 1-phosphate (R01818, EC 5.4.2.8). Catalysed by phosphomannomutase: CJD35_05635, CJD35_18790.
3. D-Mannose 1-phosphate <=> GDP-mannose. GTP + D-Mannose 1-phosphate <=> Diphosphate + GDP-mannose (R00885, EC 2.7.7.13). Catalysed by mannose-1-phosphate guanylyltransferase: CJD35_18770; mannose-1-phosphate guanylyltransferase / mannose-6-phosphate isomerase: CJD35_22240.

## Reaction sequence 44
1. L-Serine <=> O-Acetyl-L-serine. L-Serine + Acetyl-CoA <=> O-Acetyl-L-serine + CoA (R00586, EC 2.3.1.30). Catalysed by serine O-acetyltransferase: CJD35_00835.
2. O-Acetyl-L-serine + Hydrogen sulfide <=> L-Cysteine. O-Acetyl-L-serine + Hydrogen sulfide <=> L-Cysteine + Acetate (R00897, EC 2.5.1.47). Catalysed by cysteine synthase: cysK (CJD35_01800), CJD35_10385.

## Reaction sequence 45
1. L-Glutamate <=> gamma-L-Glutamyl-L-cysteine. ATP + L-Glutamate + L-Cysteine <=> ADP + Orthophosphate + gamma-L-Glutamyl-L-cysteine (R00894, EC 6.3.2.2). Catalysed by glutamate---cysteine ligase: CJD35_04880.
2. gamma-L-Glutamyl-L-cysteine <=> Glutathione. ATP + gamma-L-Glutamyl-L-cysteine + Glycine <=> ADP + Orthophosphate + Glutathione (R00497, EC 6.3.2.3). Catalysed by glutathione synthase: CJD35_07775.

## Reaction sequence 46
1. (S)-Malate <=> Pyruvate + CO2. (S)-Malate + NADP+ <=> Pyruvate + CO2 + NADPH + H+ (R00216, EC 1.1.1.40). Catalysed by malate dehydrogenase (oxaloacetate-decarboxylating)(NADP+): CJD35_05935, CJD35_14480.
2. Pyruvate <=> Phosphoenolpyruvate. ATP + Pyruvate + Orthophosphate <=> AMP + Phosphoenolpyruvate + Diphosphate (R00206, EC 2.7.9.1). Catalysed by pyruvate, orthophosphate dikinase: CJD35_12640.

## Reaction sequence 47
1. UDP-glucose <=> UDP-glucuronate. UDP-glucose + H2O + 2 NAD+ <=> UDP-glucuronate + 2 NADH + 2 H+ (R00286, EC 1.1.1.22). Catalysed by UDPglucose 6-dehydrogenase: CJD35_05575.
2. UDP-glucuronate <=> UDP-D-galacturonate (R01385, EC 5.1.3.6). Catalysed by UDP-glucuronate 4-epimerase: CJD35_08135.

## Reaction sequence 48
1. UDP-N-acetyl-alpha-D-glucosamine <=> UDP-N-acetyl-D-mannosamine (R00420, EC 5.1.3.14). Catalysed by UDP-N-acetylglucosamine 2-epimerase (non-hydrolysing): CJD35_13915.
2. UDP-N-acetyl-D-mannosamine <=> UDP-N-acetyl-D-mannosaminouronate. UDP-N-acetyl-D-mannosamine + 2 NAD+ + H2O <=> UDP-N-acetyl-D-mannosaminouronate + 2 NADH + 2 H+ (R03317, EC 1.1.1.336). Catalysed by UDP-N-acetyl-D-mannosaminuronic acid dehydrogenase: CJD35_13905.

## Reaction sequence 49 (genes listed for only part of it)
1. CO2 + D-Ribulose 1,5-bisphosphate <=> 3-Phospho-D-glycerate. Reaction R00024. No gene is listed for this step.
2. 3-Phospho-D-glycerate <=> 3-Phospho-D-glyceroyl phosphate. Reaction R01512 (pgk), as in step 4 of reaction sequence 8.
3. 3-Phospho-D-glyceroyl phosphate <=> D-Glyceraldehyde 3-phosphate. Reaction R01061 (gap), as in step 5 of reaction sequence 8.
4. D-Glyceraldehyde 3-phosphate <=> Glycerone phosphate. Reaction R01015 (CJD35_01290), as in step 6 of reaction sequence 8.
5. D-Glyceraldehyde 3-phosphate + Glycerone phosphate <=> D-Fructose 1,6-bisphosphate. Reaction R01068 (CJD35_13240), as in step 7 of reaction sequence 8.
6. D-Fructose 1,6-bisphosphate <=> D-Fructose 6-phosphate. Reaction R00762 (CJD35_02935, glpX), as in step 8 of reaction sequence 8.
7. D-Fructose 6-phosphate + D-Glyceraldehyde 3-phosphate <=> D-Erythrose 4-phosphate + D-Xylulose 5-phosphate. Reaction R01067 (tkt), as in step 1 of reaction sequence 24.
8. D-Erythrose 4-phosphate + Glycerone phosphate <=> Sedoheptulose 1,7-bisphosphate. Sedoheptulose 1,7-bisphosphate <=> Glycerone phosphate + D-Erythrose 4-phosphate (R01829, EC 4.1.2.13). Catalysed by fructose-bisphosphate aldolase, class I: CJD35_13240.
9. From the product of step 7: D-Erythrose 4-phosphate + D-Fructose 6-phosphate <=> Sedoheptulose 7-phosphate + D-Glyceraldehyde 3-phosphate. Reaction R08575 (fsa), as in step 2 of reaction sequence 24.
10. From the product of step 8: Sedoheptulose 1,7-bisphosphate <=> Sedoheptulose 7-phosphate. Sedoheptulose 1,7-bisphosphate + H2O <=> Sedoheptulose 7-phosphate + Orthophosphate (R01845, EC 3.1.3.11, 3.1.3.37). Catalysed by fructose-1,6-bisphosphatase II / sedoheptulose-1,7-bisphosphatase: glpX.
11. Sedoheptulose 7-phosphate + D-Glyceraldehyde 3-phosphate <=> D-Ribose 5-phosphate + D-Xylulose 5-phosphate. Reaction R01641 (tkt), as in step 3 of reaction sequence 24.
12. D-Ribose 5-phosphate <=> D-Ribulose 5-phosphate. Reaction R01056 (rpiB), as in step 5 of reaction sequence 24.
13. From the product of step 11: D-Xylulose 5-phosphate <=> D-Ribulose 5-phosphate. Reaction R01529 (CJD35_03840), as in step 4 of reaction sequence 24.
14. D-Ribulose 5-phosphate <=> D-Ribulose 1,5-bisphosphate. Reaction R01523. No gene is listed for this step.

## Reaction sequence 50 (genes listed for only part of it)
1. GTP <=> Formamidopyrimidine nucleoside triphosphate. GTP + H2O <=> Formamidopyrimidine nucleoside triphosphate (R00428, EC 3.5.4.16). Catalysed by GTP cyclohydrolase IA: folE (CJD35_07070), folE (CJD35_10875).
2. Formamidopyrimidine nucleoside triphosphate <=> 2,5-Diaminopyrimidine nucleoside triphosphate. Formamidopyrimidine nucleoside triphosphate + H2O <=> 2,5-Diaminopyrimidine nucleoside triphosphate + Formate (R05046, EC 3.5.4.16). Catalysed by GTP cyclohydrolase IA: folE.
3. 2,5-Diaminopyrimidine nucleoside triphosphate <=> 2,5-Diamino-6-(5'-triphosphoryl-3',4'-trihydroxy-2'-oxopentyl)-amino-4-oxopyrimidine (R05048, EC 3.5.4.16). Catalysed by GTP cyclohydrolase IA: folE.
4. 2,5-Diamino-6-(5'-triphosphoryl-3',4'-trihydroxy-2'-oxopentyl)-amino-4-oxopyrimidine <=> 7,8-Dihydroneopterin 3'-triphosphate. 7,8-Dihydroneopterin 3'-triphosphate + H2O <=> 2,5-Diamino-6-(5'-triphosphoryl-3',4'-trihydroxy-2'-oxopentyl)-amino-4-oxopyrimidine (R04639, EC 3.5.4.16). Catalysed by GTP cyclohydrolase IA: folE.
5. 7,8-Dihydroneopterin 3'-triphosphate <=> Dihydroneopterin phosphate. Reaction R04638. No gene is listed for this step.
6. Dihydroneopterin phosphate <=> 7,8-Dihydroneopterin. Reaction R04621. No gene is listed for this step.
  Alternative to steps 5-6: 7,8-Dihydroneopterin 3'-triphosphate <=> 7,8-Dihydroneopterin. 7,8-Dihydroneopterin 3'-triphosphate + 3 H2O <=> 7,8-Dihydroneopterin + 3 Orthophosphate (R04620, EC 3.1.3.1). Catalysed by alkaline phosphatase D: CJD35_08040, CJD35_12590.
7. 7,8-Dihydroneopterin <=> 6-(Hydroxymethyl)-7,8-dihydropterin. Reaction R03504. No gene is listed for this step.
8. 6-(Hydroxymethyl)-7,8-dihydropterin <=> 6-Hydroxymethyl-7,8-dihydropterin diphosphate. ATP + 6-(Hydroxymethyl)-7,8-dihydropterin <=> AMP + 6-Hydroxymethyl-7,8-dihydropterin diphosphate (R03503, EC 2.7.6.3). Catalysed by 2-amino-4-hydroxy-6-hydroxymethyldihydropteridine diphosphokinase: folK (CJD35_14615).
9. From the product of step 7: 6-(Hydroxymethyl)-7,8-dihydropterin <=> Dihydropteroate. 6-(Hydroxymethyl)-7,8-dihydropterin + 4-Aminobenzoate <=> Dihydropteroate + H2O (R03066, EC 2.5.1.15). Catalysed by dihydropteroate synthase: folP (CJD35_10980).
10. From the product of step 8: 6-Hydroxymethyl-7,8-dihydropterin diphosphate <=> Dihydropteroate. 6-Hydroxymethyl-7,8-dihydropterin diphosphate + 4-Aminobenzoate <=> Diphosphate + Dihydropteroate (R03067, EC 2.5.1.15). Catalysed by dihydropteroate synthase: folP.
11. Dihydropteroate <=> Dihydrofolate. ATP + Dihydropteroate + L-Glutamate <=> ADP + Orthophosphate + Dihydrofolate (R02237, EC 6.3.2.12, 6.3.2.17). Catalysed by dihydrofolate synthase / folylpolyglutamate synthase: CJD35_12320.
12. Dihydrofolate <=> Tetrahydrofolate. Tetrahydrofolate + NAD+ <=> Dihydrofolate + NADH + H+ (R00936, EC 1.5.1.3). Catalysed by dihydrofolate reductase: CJD35_00940. Alternatively: Tetrahydrofolate + NADP+ <=> Dihydrofolate + NADPH + H+ (R00939, EC 1.5.1.3). Catalysed by dihydrofolate reductase: CJD35_00940.

## Reaction sequence 51 (genes listed for only part of it)
1. beta-D-Glucose 6-phosphate <=> D-Glucono-1,5-lactone 6-phosphate. Reaction R02736 (zwf), as in step 1 of reaction sequence 28. Alternatively: beta-D-Glucose 6-phosphate + NAD+ <=> D-Glucono-1,5-lactone 6-phosphate + NADH + H+ (R10907, EC 1.1.1.363). Catalysed by glucose-6-phosphate 1-dehydrogenase: zwf.
2. D-Glucono-1,5-lactone 6-phosphate <=> 6-Phospho-D-gluconate. Reaction R02035 (pgl), as in step 2 of reaction sequence 28.
3. 6-Phospho-D-gluconate <=> D-Ribulose 5-phosphate. Reaction R01528 or R10221. No gene is listed for this step.
4. D-Ribulose 5-phosphate <=> D-Xylulose 5-phosphate. Reaction R01529 (CJD35_03840), as in step 4 of reaction sequence 24.
5. From the product of step 3: D-Ribulose 5-phosphate <=> D-Ribose 5-phosphate. Reaction R01056 (rpiB), as in step 5 of reaction sequence 24.
6. D-Ribose 5-phosphate + D-Xylulose 5-phosphate <=> Sedoheptulose 7-phosphate + D-Glyceraldehyde 3-phosphate. Reaction R01641 (tkt), as in step 3 of reaction sequence 24.
7. Sedoheptulose 7-phosphate + D-Glyceraldehyde 3-phosphate <=> D-Erythrose 4-phosphate + D-Fructose 6-phosphate. Reaction R08575 (fsa), as in step 2 of reaction sequence 24.
8. D-Erythrose 4-phosphate + D-Xylulose 5-phosphate <=> D-Fructose 6-phosphate + D-Glyceraldehyde 3-phosphate. Reaction R01067 (tkt), as in step 1 of reaction sequence 24.
9. D-Fructose 6-phosphate <=> alpha-D-Glucose 6-phosphate. alpha-D-Glucose 6-phosphate <=> D-Fructose 6-phosphate (R13199, EC 5.3.1.9). Catalysed by glucose-6-phosphate isomerase: CJD35_12935.
10. alpha-D-Glucose 6-phosphate <=> beta-D-Glucose 6-phosphate (R02739, EC 5.3.1.9). Catalysed by glucose-6-phosphate isomerase: CJD35_12935.

## Reaction sequence 52 (genes listed for only part of it)
1. L-Aspartate <=> 4-Phospho-L-aspartate. Reaction R00480 (CJD35_02190, CJD35_04520), as in step 1 of reaction sequence 9.
2. 4-Phospho-L-aspartate <=> L-Aspartate 4-semialdehyde. Reaction R02291 (CJD35_13050), as in step 2 of reaction sequence 9.
3. L-Aspartate 4-semialdehyde <=> L-Homoserine. Reaction R01773 (CJD35_02505), as in step 3 of reaction sequence 16. Alternatively: Reaction R01775 (CJD35_02505), as in step 3 of reaction sequence 16.
4. L-Homoserine <=> O-Succinyl-L-homoserine. Succinyl-CoA + L-Homoserine <=> CoA + O-Succinyl-L-homoserine (R01777, EC 2.3.1.46). Catalysed by homoserine O-acetyltransferase/O-succinyltransferase: CJD35_04280.
5. O-Succinyl-L-homoserine <=> L-Cystathionine. Reaction R03260. No gene is listed for this step.
6. From the product of step 3: L-Homoserine <=> O-Phospho-L-homoserine. Reaction R01771 (thrB), as in step 4 of reaction sequence 16.
7. O-Phospho-L-homoserine <=> L-Cystathionine. Reaction R13363. No gene is listed for this step.
8. L-Cystathionine <=> L-Homocysteine. L-Cystathionine + H2O <=> L-Homocysteine + Ammonia + Pyruvate (R01286, EC 4.4.1.13). Catalysed by cysteine-S-conjugate beta-lyase: metC (CJD35_06990).
9. L-Homocysteine <=> L-Methionine. 5-Methyltetrahydrofolate + L-Homocysteine <=> Tetrahydrofolate + L-Methionine (R00946, EC 2.1.1.13). Catalysed by 5-methyltetrahydrofolate--homocysteine methyltransferase: CJD35_09405, metH (CJD35_09410). Alternatively: 5-Methyltetrahydropteroyltri-L-glutamate + L-Homocysteine <=> Tetrahydropteroyltri-L-glutamate + L-Methionine (R04405, EC 2.1.1.14). Catalysed by 5-methyltetrahydropteroyltriglutamate--homocysteine methyltransferase: CJD35_17065.

## Reaction sequence 53 (genes listed for only part of it)
1. Malonyl-[acyl-carrier protein] <=> Malonyl-[acp] methyl ester. S-Adenosyl-L-methionine + Malonyl-[acyl-carrier protein] <=> S-Adenosyl-L-homocysteine + Malonyl-[acp] methyl ester (R09543, EC 2.1.1.197). Catalysed by malonyl-CoA O-methyltransferase: CJD35_01400.
2. Malonyl-[acp] methyl ester <=> 3-Ketoglutaryl-[acp] methyl ester. Malonyl-[acp] methyl ester + Malonyl-[acyl-carrier protein] <=> 3-Ketoglutaryl-[acp] methyl ester + CO2 + Acyl-carrier protein (R10115, EC 2.3.1.179). Catalysed by 3-oxoacyl-[acyl-carrier-protein] synthase II: fabF.
3. 3-Ketoglutaryl-[acp] methyl ester <=> 3-Hydroxyglutaryl-[acp] methyl ester. 3-Ketoglutaryl-[acp] methyl ester + NADPH + H+ <=> 3-Hydroxyglutaryl-[acp] methyl ester + NADP+ (R10116, EC 1.1.1.100). Catalysed by 3-oxoacyl-[acyl-carrier protein] reductase: CJD35_15535, CJD35_15690, CJD35_20595.
4. 3-Hydroxyglutaryl-[acp] methyl ester <=> Enoylglutaryl-[acp] methyl ester. 3-Hydroxyglutaryl-[acp] methyl ester <=> Enoylglutaryl-[acp] methyl ester + H2O (R10117, EC 4.2.1.59). Catalysed by 3-hydroxyacyl-[acyl-carrier-protein] dehydratase: fabZ.
5. Enoylglutaryl-[acp] methyl ester <=> Glutaryl-[acp] methyl ester. Enoylglutaryl-[acp] methyl ester + NADPH + H+ <=> Glutaryl-[acp] methyl ester + NADP+ (R10118, EC 1.3.1.10). Catalysed by enoyl-[acyl-carrier protein] reductase I: CJD35_07185.
6. Glutaryl-[acp] methyl ester <=> 3-Ketopimeloyl-[acp] methyl ester. Glutaryl-[acp] methyl ester + Malonyl-[acyl-carrier protein] <=> 3-Ketopimeloyl-[acp] methyl ester + CO2 + Acyl-carrier protein (R10119, EC 2.3.1.179). Catalysed by 3-oxoacyl-[acyl-carrier-protein] synthase II: fabF.
7. 3-Ketopimeloyl-[acp] methyl ester <=> 3-Hydroxypimeloyl-[acp] methyl ester. 3-Ketopimeloyl-[acp] methyl ester + NADPH + H+ <=> 3-Hydroxypimeloyl-[acp] methyl ester + NADP+ (R10120, EC 1.1.1.100). Catalysed by 3-oxoacyl-[acyl-carrier protein] reductase: CJD35_15535, CJD35_15690, CJD35_20595.
8. 3-Hydroxypimeloyl-[acp] methyl ester <=> Enoylpimeloyl-[acp] methyl ester. 3-Hydroxypimeloyl-[acp] methyl ester <=> Enoylpimeloyl-[acp] methyl ester + H2O (R10121, EC 4.2.1.59). Catalysed by 3-hydroxyacyl-[acyl-carrier-protein] dehydratase: fabZ.
9. Enoylpimeloyl-[acp] methyl ester <=> Pimeloyl-[acyl-carrier protein] methyl ester. Enoylpimeloyl-[acp] methyl ester + NADPH + H+ <=> Pimeloyl-[acyl-carrier protein] methyl ester + NADP+ (R10122, EC 1.3.1.10). Catalysed by enoyl-[acyl-carrier protein] reductase I: CJD35_07185.
10. Pimeloyl-[acyl-carrier protein] methyl ester <=> Pimeloyl-[acyl-carrier protein]. Reaction R09725. No gene is listed for this step.

## Reaction sequence 54
1. GTP <=> 2,5-Diamino-6-(5-phospho-D-ribosylamino)pyrimidin-4(3H)-one. GTP + 4 H2O <=> Formate + 2,5-Diamino-6-(5-phospho-D-ribosylamino)pyrimidin-4(3H)-one + 2 Orthophosphate (R00425, EC 3.5.4.25). Catalysed by GTP cyclohydrolase II: ribA (CJD35_05585); 3,4-dihydroxy 2-butanone 4-phosphate synthase / GTP cyclohydrolase II: ribB (CJD35_03910).
2. 2,5-Diamino-6-(5-phospho-D-ribosylamino)pyrimidin-4(3H)-one <=> 5-Amino-6-(5'-phosphoribosylamino)uracil. 2,5-Diamino-6-(5-phospho-D-ribosylamino)pyrimidin-4(3H)-one + H2O <=> 5-Amino-6-(5'-phosphoribosylamino)uracil + Ammonia (R03459, EC 3.5.4.26). Catalysed by diaminohydroxyphosphoribosylaminopyrimidine deaminase / 5-amino-6-(5-phosphoribosylamino)uracil reductase: ribD (CJD35_03920).

This pathway is Metabolic pathways - Sphingobium xenophagum.
KEGG pathway shyd01100
